Pathway: Metabolic pathways - Halovivax ruber (part 5 of 5)
KEGG pathway hru01100
Organism: Halovivax ruber (Prokaryotes > Archaea > Methanobacteriota > Halovivax)
Projected from a reference pathway through KEGG orthologs, so not all of it need apply to this organism.

Further reactions
- D-Fructose 1-phosphate <=> Glycerone phosphate. D-Fructose 1-phosphate <=> Glycerone phosphate + D-Glyceraldehyde (R02568, EC 4.1.2.13). Catalysed by fructose-bisphosphate aldolase, class I: Halru_0710; fructose-bisphosphate aldolase / 2-amino-3,7-dideoxy-D-threo-hept-6-ulosonate synthase: Halru_2303.
- beta-D-Glucose <=> beta-D-Glucose 6-phosphate. ATP + beta-D-Glucose <=> ADP + beta-D-Glucose 6-phosphate (R01600, EC 2.7.1.2). Catalysed by glucokinase: Halru_2423.
- beta-D-Glucose <=> beta-D-Glucose 6-phosphate. beta-D-Glucose + ADP <=> beta-D-Glucose 6-phosphate + AMP (R09086, EC 2.7.1.147). Catalysed by ADP-dependent phosphofructokinase/glucokinase: Halru_0715, Halru_2961.
- CMP <=> Cytidine. CMP + H2O <=> Cytidine + Orthophosphate (R00511, EC 3.1.3.5, 3.1.3.-). Catalysed by 5'/3'-nucleotidase: Halru_0850; pyrimidine 5'-nucleotidase: Halru_3158; 5'-nucleotidase / UDP-sugar diphosphatase: Halru_0516.
- Cytidine <=> Uridine. Cytidine + H2O <=> Uridine + Ammonia (R01878, EC 3.5.4.5). Catalysed by cytidine deaminase: Halru_2163, Halru_2655.
- CDP <=> CMP. ATP + CMP <=> ADP + CDP (R00512, EC 2.7.4.25). Catalysed by CMP/dCMP kinase: Halru_2069.
- dCTP <=> dUTP. dCTP + H2O <=> dUTP + Ammonia (R02325, EC 3.5.4.13). Catalysed by dCTP deaminase: Halru_1159.
- dUDP <=> dUMP. ATP + dUMP <=> ADP + dUDP (R02098, EC 2.7.4.9). Catalysed by dTMP kinase: Halru_0968.
- L-Serine <=> 5,10-Methylenetetrahydromethanopterin. L-Serine + 5,6,7,8-Tetrahydromethanopterin <=> 5,10-Methylenetetrahydromethanopterin + Glycine + H2O (R09099, EC 2.1.2.1). Catalysed by glycine hydroxymethyltransferase: Halru_1783.
- Uroporphyrinogen I <=> Coproporphyrinogen I. Uroporphyrinogen I <=> Coproporphyrinogen I + 4 CO2 (R04972, EC 4.1.1.37). Catalysed by uroporphyrinogen decarboxylase: Halru_2943.
- Heme <=> Heme O. Heme + H2O + trans,trans-Farnesyl diphosphate <=> Heme O + Diphosphate (R07411, EC 2.5.1.141). Catalysed by heme o synthase: Halru_1249, Halru_2889.
- Heme O <=> Heme A. Heme O + H2O + 2 Acceptor <=> Heme A + 2 Reduced acceptor (R07412, EC 1.17.99.9). Catalysed by heme a synthase: Halru_1424.
- alpha-D-Ribose 1-phosphate <=> D-Ribose 5-phosphate (R01057, EC 5.4.2.2, 5.4.2.7). Catalysed by phosphomannomutase / phosphoglucomutase: Halru_3163; phosphopentomutase: Halru_2160.
- UMP <=> Uridine. UMP + H2O <=> Uridine + Orthophosphate (R00963, EC 3.1.3.5, 3.1.3.-). Catalysed by 5'/3'-nucleotidase: Halru_0850; pyrimidine 5'-nucleotidase: Halru_3158; 5'-nucleotidase / UDP-sugar diphosphatase: Halru_0516.
- UMP <=> Uracil. UMP + Diphosphate <=> Uracil + 5-Phospho-alpha-D-ribose 1-diphosphate (R00966, EC 2.4.2.9). Catalysed by uracil phosphoribosyltransferase: Halru_3125.
- Riboflavin <=> FMN. CTP + Riboflavin <=> CDP + FMN (R08574, EC 2.7.1.161). Catalysed by riboflavin kinase, archaea type: Halru_2255.
- Thiamin diphosphate <=> Thiamin triphosphate. Thiamin diphosphate + ADP <=> Thiamin triphosphate + AMP (R11319, EC 2.7.4.3). Catalysed by adenylate kinase: Halru_1932.
- Inositol 1-phosphate <=> myo-Inositol. Inositol 1-phosphate + H2O <=> myo-Inositol + Orthophosphate (R01185, EC 3.1.3.25). Catalysed by myo-inositol-1(or 4)-monophosphatase: Halru_1429, Halru_1658.
- D-Glucose + ADP-glucose <=> alpha,alpha-Trehalose. ADP-glucose + D-Glucose <=> alpha,alpha-Trehalose + ADP (R08946, EC 2.4.1.245). Catalysed by trehalose synthase: Halru_0712, Halru_2965.
- UDP-glucose <=> alpha,alpha'-Trehalose 6-phosphate. UDP-glucose + alpha-D-Glucose 6-phosphate <=> UDP + alpha,alpha'-Trehalose 6-phosphate (R02737, EC 2.4.1.15). Catalysed by trehalose 6-phosphate synthase: Halru_1530.
- alpha,alpha'-Trehalose 6-phosphate <=> alpha,alpha-Trehalose. alpha,alpha'-Trehalose 6-phosphate + H2O <=> alpha,alpha-Trehalose + Orthophosphate (R02778, EC 3.1.3.12). Catalysed by trehalose 6-phosphate phosphatase: Halru_1529.
- Cellobiose <=> D-Glucose. Cellobiose + H2O <=> 2 D-Glucose (R00306, EC 3.2.1.21). Catalysed by beta-glucosidase: Halru_2625.
- Cellodextrin <=> Cellobiose. Cellodextrin + (n-2) H2O <=> (n-2) D-Glucose + Cellobiose (R02887, EC 3.2.1.21). Catalysed by beta-glucosidase: Halru_2625.
- beta-D-Glucoside <=> D-Glucose. beta-D-Glucoside + H2O <=> D-Glucose + ROH (R03527, EC 3.2.1.21). Catalysed by beta-glucosidase: Halru_2625.
- UDP-glucose <=> alpha,alpha-Trehalose. UDP-glucose + D-Glucose <=> alpha,alpha-Trehalose + UDP (R11306, EC 2.4.1.245). Catalysed by trehalose synthase: Halru_0712, Halru_2965.
- D-Glucuronolactone <=> D-Glucarate. D-Glucuronolactone + NAD+ + 2 H2O <=> D-Glucarate + NADH + H+ (R02957, EC 1.2.1.3). Catalysed by aldehyde dehydrogenase (NAD+): Halru_1057, Halru_1263, Halru_3145.
- L-Arabinose <=> L-Arabinono-1,4-lactone. L-Arabinose + NAD+ <=> L-Arabinono-1,4-lactone + NADH + H+ (R01757, EC 1.1.1.376). Catalysed by L-arabinose 1-dehydrogenase [NAD(P)+]: Halru_1082.
- L-Arabinose <=> L-Arabinono-1,4-lactone. L-Arabinose + NADP+ <=> L-Arabinono-1,4-lactone + NADPH + H+ (R10787, EC 1.1.1.376). Catalysed by L-arabinose 1-dehydrogenase [NAD(P)+]: Halru_1082.
- Adenosyl cobyrinate hexaamide <=> Adenosyl cobinamide. Adenosyl cobyrinate hexaamide + (R)-1-Aminopropan-2-ol <=> Adenosyl cobinamide + H2O (R05226, EC 3.5.1.90). Catalysed by adenosylcobinamide hydrolase: Halru_2358.
- Indole-3-acetaldehyde <=> Indole-3-acetate. Indole-3-acetaldehyde + NAD+ + H2O <=> Indole-3-acetate + NADH + H+ (R02678, EC 1.2.1.3). Catalysed by aldehyde dehydrogenase (NAD+): Halru_1057, Halru_1263, Halru_3145.
- (Indol-3-yl)acetamide <=> Indole-3-acetate. (Indol-3-yl)acetamide + H2O <=> Indole-3-acetate + Ammonia (R03096, EC 3.5.1.4). Catalysed by amidase: Halru_2212.
- Phenylacetyl-CoA <=> Phenylacetic acid. Phenylacetyl-CoA + H2O <=> Phenylacetic acid + CoA (R09840, EC 3.1.2.-). Catalysed by acyl-CoA thioesterase: Halru_2429.
- L-Formylkynurenine <=> Formylanthranilate. L-Formylkynurenine + H2O <=> Formylanthranilate + L-Alanine (R03936, EC 3.7.1.3). Catalysed by kynureninase: Halru_2528.
- Anthranilate <=> L-Kynurenine. L-Kynurenine + H2O <=> Anthranilate + L-Alanine (R00987, EC 3.7.1.3). Catalysed by kynureninase: Halru_2528.
- 3-Hydroxyanthranilate <=> Cinnavalininate. 2 3-Hydroxyanthranilate + 4 Oxygen <=> Cinnavalininate + 2 Superoxide + 2 Hydrogen peroxide + 2 H+ (R02670, EC 1.11.1.21, 1.11.1.6). Catalysed by catalase: Halru_2084; catalase-peroxidase: Halru_0976.
- Nicotinate D-ribonucleotide <=> Nicotinate. Nicotinate D-ribonucleotide + Diphosphate + ADP + Orthophosphate <=> Nicotinate + 5-Phospho-alpha-D-ribose 1-diphosphate + ATP + H2O + H+ (R01724, EC 6.3.4.21). Catalysed by nicotinate phosphoribosyltransferase: Halru_0121.
- Nicotinate D-ribonucleotide <=> Nicotinate D-ribonucleoside. Nicotinate D-ribonucleotide + H2O <=> Nicotinate D-ribonucleoside + Orthophosphate (R03346, EC 3.1.3.5). Catalysed by 5'/3'-nucleotidase: Halru_0850; 5'-nucleotidase / UDP-sugar diphosphatase: Halru_0516.
- NAD+ <=> NADP+. ATP + NAD+ <=> ADP + NADP+ (R00104, EC 2.7.1.23). Catalysed by NAD+ kinase: Halru_0779, Halru_1146.
- dGDP <=> dGTP. dGTP + Pyruvate <=> dGDP + Phosphoenolpyruvate (R01858, EC 2.7.1.40). Catalysed by pyruvate kinase: Halru_1118.
- dCDP <=> dCMP. ATP + dCMP <=> ADP + dCDP (R01665, EC 2.7.4.25). Catalysed by CMP/dCMP kinase: Halru_2069.
- 4-Methyl-2-oxopentanoate <=> L-Leucine. L-Leucine + H2O + NAD+ <=> 4-Methyl-2-oxopentanoate + Ammonia + NADH + H+ (R01088, EC 1.4.1.9). Catalysed by leucine dehydrogenase: Halru_2629.
- L-Alanine <=> Pyruvate. L-Alanine + NAD+ + H2O <=> Pyruvate + Ammonia + NADH + H+ (R00396, EC 1.4.1.1). Catalysed by alanine dehydrogenase: Halru_0377, Halru_2694.
- 2,3-Dihydroxytoluene <=> 2-Hydroxy-6-keto-2,4-heptadienoate. 2,3-Dihydroxytoluene + Oxygen <=> 2-Hydroxy-6-keto-2,4-heptadienoate (R04089, EC 1.13.11.2). Catalysed by catechol 2,3-dioxygenase: Halru_0552.
- 4-Guanidinobutanamide <=> 4-Guanidinobutanoate. 4-Guanidinobutanamide + H2O <=> 4-Guanidinobutanoate + Ammonia (R03180, EC 3.5.1.4). Catalysed by amidase: Halru_2212.
- Indole <=> L-Tryptophan. L-Serine + Indole <=> L-Tryptophan + H2O (R00674, EC 4.2.1.20). Catalysed by tryptophan synthase alpha chain: Halru_2302; tryptophan synthase beta chain: Halru_2301, Halru_2526.
- D-Glucono-1,5-lactone <=> D-Glucose. D-Glucose + Quinone <=> D-Glucono-1,5-lactone + Hydroquinone (R00305, EC 1.1.5.9). Catalysed by glucose dehydrogenase: Halru_2672.
- O-Phospho-L-serine <=> L-Cysteine. O-Phospho-L-serine + Hydrogen sulfide <=> L-Cysteine + Orthophosphate (R07274, EC 2.5.1.47). Catalysed by cysteine synthase: Halru_1462.
- Thiamine <=> 5-(2-Hydroxyethyl)-4-methylthiazole + 4-Amino-5-hydroxymethyl-2-methylpyrimidine. Thiamine + H2O <=> 4-Amino-5-hydroxymethyl-2-methylpyrimidine + 5-(2-Hydroxyethyl)-4-methylthiazole + H+ (R02133, EC 3.5.99.2). Catalysed by thiaminase (transcriptional activator TenA): Halru_0039.
- 4-Amino-5-aminomethyl-2-methylpyrimidine <=> 4-Amino-5-hydroxymethyl-2-methylpyrimidine. 4-Amino-5-aminomethyl-2-methylpyrimidine + H2O <=> 4-Amino-5-hydroxymethyl-2-methylpyrimidine + Ammonia (R09993, EC 3.5.99.2). Catalysed by thiaminase (transcriptional activator TenA): Halru_0039.
- Thymidine <=> dTMP. dTMP + H2O <=> Thymidine + Orthophosphate (R01569, EC 3.1.3.5, 3.1.3.-). Catalysed by 5'/3'-nucleotidase: Halru_0850; pyrimidine 5'-nucleotidase: Halru_3158; 5'-nucleotidase / UDP-sugar diphosphatase: Halru_0516.
- 3-Oxopimeloyl-CoA <=> Glutaryl-CoA. 3-Oxopimeloyl-CoA + CoA <=> Glutaryl-CoA + Acetyl-CoA (R05586, EC 2.3.1.16). Catalysed by acetyl-CoA acyltransferase: Halru_0908, Halru_3069.
- Biotin <=> Biotinyl-5'-AMP. ATP + Biotin <=> Diphosphate + Biotinyl-5'-AMP (R01074, EC 6.3.4.15). Catalysed by BirA family transcriptional regulator, biotin operon repressor / biotin---[acetyl-CoA-carboxylase] ligase: Halru_1498.
- Biotinyl-5'-AMP <=> Holo-[carboxylase]. Biotinyl-5'-AMP + Apo-[carboxylase] <=> AMP + Holo-[carboxylase] (R05145, EC 6.3.4.15). Catalysed by BirA family transcriptional regulator, biotin operon repressor / biotin---[acetyl-CoA-carboxylase] ligase: Halru_1498.
- HCO3- <=> CO2. HCO3- + H+ <=> CO2 + H2O (R10092, EC 4.2.1.1). Catalysed by carbonic anhydrase: Halru_2648.
- S-Adenosyl-L-homocysteine <=> S-Inosyl-L-homocysteine. S-Adenosyl-L-homocysteine + H2O <=> S-Inosyl-L-homocysteine + Ammonia (R00193, EC 3.5.4.28). Catalysed by 5-methylthioadenosine/S-adenosylhomocysteine deaminase: Halru_0242.
- 4a-Hydroxytetrahydrobiopterin <=> Dihydrobiopterin. 4a-Hydroxytetrahydrobiopterin <=> Dihydrobiopterin + H2O (R04734, EC 4.2.1.96). Catalysed by 4a-hydroxytetrahydrobiopterin dehydratase: Halru_2198.
- Tetrahydrobiopterin <=> 7,8-Dihydrobiopterin. Tetrahydrobiopterin + NADP+ <=> 7,8-Dihydrobiopterin + NADPH + H+ (R11765, EC 1.5.1.3). Catalysed by dihydrofolate reductase: Halru_1456.
- Naringenin <=> Naringenin 7-O-beta-D-glucoside. Naringenin 7-O-beta-D-glucoside + H2O <=> Naringenin + beta-D-Glucose (R13081, EC 3.2.1.21). Catalysed by beta-glucosidase: Halru_2625.
- (S)-4-Hydroxymandelonitrile <=> Dhurrin. Dhurrin + H2O <=> (S)-4-Hydroxymandelonitrile + beta-D-Glucose (R10035, EC 3.2.1.21). Catalysed by beta-glucosidase: Halru_2625.
- Formaldehyde <=> Formate. Formaldehyde + NAD+ + H2O <=> Formate + NADH + H+ (R00604, EC 1.2.1.46). Catalysed by glutathione-independent formaldehyde dehydrogenase: Halru_2104.
- Propanoate <=> Propanoyl-CoA. ATP + Propanoate + CoA <=> ADP + Orthophosphate + Propanoyl-CoA (R00920, EC 6.2.1.13). Catalysed by acetate---CoA ligase (ADP-forming): Halru_1326.
- Propanoate <=> Propanoyl-CoA. ATP + Propanoate + CoA <=> AMP + Diphosphate + Propanoyl-CoA (R00925, EC 6.2.1.1). Catalysed by acetyl-CoA synthetase: Halru_0786, Halru_0840, Halru_1814.
- myo-Inositol 4-phosphate <=> myo-Inositol. myo-Inositol 4-phosphate + H2O <=> myo-Inositol + Orthophosphate (R01186, EC 3.1.3.25). Catalysed by myo-inositol-1(or 4)-monophosphatase: Halru_1429, Halru_1658.
- 4-Aminobutyraldehyde <=> 4-Aminobutanoate. 4-Aminobutyraldehyde + NADP+ + H2O <=> 4-Aminobutanoate + NADPH + H+ (R01986, EC 1.2.1.3). Catalysed by aldehyde dehydrogenase (NAD+): Halru_1057, Halru_1263, Halru_3145.
- 4-Aminobutyraldehyde <=> 4-Aminobutanoate. 4-Aminobutyraldehyde + NAD+ + H2O <=> 4-Aminobutanoate + NADH + H+ (R02549, EC 1.2.1.3). Catalysed by aldehyde dehydrogenase (NAD+): Halru_1057, Halru_1263, Halru_3145.
- 5-Hydroxy-L-tryptophan <=> 5-Hydroxy-N-formylkynurenine. 5-Hydroxy-L-tryptophan + Oxygen <=> 5-Hydroxy-N-formylkynurenine (R02702, EC 1.13.11.52). Catalysed by indoleamine 2,3-dioxygenase: Halru_2529.
- 3,4-Dihydroxymandelaldehyde <=> 3,4-Dihydroxyphenylethyleneglycol. 3,4-Dihydroxyphenylethyleneglycol + NAD+ <=> 3,4-Dihydroxymandelaldehyde + NADH + H+ (R04880, EC 1.1.1.1). Catalysed by alcohol dehydrogenase: Halru_2208.
- Creatinine <=> Creatine. Creatinine + H2O <=> Creatine (R01884, EC 3.5.2.10). Catalysed by creatinine amidohydrolase: Halru_0361, Halru_1227, Halru_2603.
- N-Methylhydantoin <=> N-Carbamoylsarcosine. ATP + N-Methylhydantoin + 2 H2O <=> ADP + Orthophosphate + N-Carbamoylsarcosine (R03187, EC 3.5.2.14). Catalysed by N-methylhydantoinase A: Halru_0104; N-methylhydantoinase B: Halru_0103.
- 1,2-Diacyl-3-alpha-D-glucosyl-sn-glycerol <=> alpha-Kojibiosyldiacylglycerol. UDP-glucose + 1,2-Diacyl-3-alpha-D-glucosyl-sn-glycerol <=> UDP + alpha-Kojibiosyldiacylglycerol (R05164, EC 2.4.1.208). Catalysed by 1,2-diacylglycerol-3-alpha-glucose alpha-1,2-glucosyltransferase: Halru_2739.
- CDP-diacylglycerol <=> Phosphatidylglycerophosphate. CDP-diacylglycerol + sn-Glycerol 3-phosphate <=> CMP + Phosphatidylglycerophosphate (R01801, EC 2.7.8.5). Catalysed by CDP-diacylglycerol---glycerol-3-phosphate 3-phosphatidyltransferase: Halru_2656.
- Cardiolipin <=> Phosphatidylglycerol. 2 Phosphatidylglycerol <=> Cardiolipin + Glycerol (R07390, EC 2.7.8.-). Catalysed by cardiolipin synthase A/B: Halru_0821.
- D-Glucose 6-phosphate <=> D-Glucose. ATP + D-Glucose <=> ADP + D-Glucose 6-phosphate (R00299, EC 2.7.1.2). Catalysed by glucokinase: Halru_2423.
- D-Glucose 6-phosphate <=> D-Fructose 6-phosphate (R00771, EC 5.3.1.9). Catalysed by glucose-6-phosphate isomerase: Halru_0093.
- Glutathione <=> Cys-Gly. Glutathione + H2O <=> Cys-Gly + L-Glutamate (R00494, EC 3.4.19.13). Catalysed by gamma-glutamyltranspeptidase / glutathione hydrolase: Halru_1419.
- Glutathione <=> (5-L-Glutamyl)-L-amino acid. Glutathione + L-Amino acid <=> Cys-Gly + (5-L-Glutamyl)-L-amino acid (R01262, EC 2.3.2.2). Catalysed by gamma-glutamyltranspeptidase / glutathione hydrolase: Halru_1419.
- R-S-Glutathione <=> R-S-Cysteinylglycine. R-S-Glutathione + H2O <=> R-S-Cysteinylglycine + L-Glutamate (R03916, EC 2.3.2.2). Catalysed by gamma-glutamyltranspeptidase / glutathione hydrolase: Halru_1419.
- 4-Hydroxy-2-oxoglutarate <=> Glyoxylate. 4-Hydroxy-2-oxoglutarate <=> Pyruvate + Glyoxylate (R00470, EC 4.1.3.42). Catalysed by 2-dehydro-3-deoxyphosphogluconate aldolase / (4S)-4-hydroxy-2-oxoglutarate aldolase: Halru_1853.
- L-Asparagine <=> L-Aspartate. L-Asparagine + H2O <=> L-Aspartate + Ammonia (R00485, EC 3.5.1.1). Catalysed by L-asparaginase: Halru_0506; L-asparaginase / beta-aspartyl-peptidase: Halru_0941.
- L-Asparagine <=> L-Aspartate. ATP + L-Aspartate + L-Glutamine + H2O <=> AMP + Diphosphate + L-Asparagine + L-Glutamate (R00578, EC 6.3.5.4). Catalysed by asparagine synthase (glutamine-hydrolysing): Halru_1138.
- ITP <=> IMP. ITP + H2O <=> IMP + Diphosphate (R00720, EC 3.6.1.66). Catalysed by XTP/dITP diphosphohydrolase: Halru_2454.
- ITP <=> IDP. ATP + IDP <=> ADP + ITP (R00722, EC 2.7.4.6). Catalysed by nucleoside-diphosphate kinase: Halru_1728.
- Ethanol <=> Acetaldehyde. Ethanol + NAD+ <=> Acetaldehyde + NADH + H+ (R00754, EC 1.1.1.1). Catalysed by alcohol dehydrogenase: Halru_2208.
- ADP-ribose <=> D-Ribose 5-phosphate. ADP-ribose + H2O <=> AMP + D-Ribose 5-phosphate (R01054, EC 3.6.1.13, 3.6.1.-). Catalysed by ADP-ribose diphosphatase: Halru_0674, Halru_2709.
- O-Acetyl-L-homoserine <=> L-Homocysteine. O-Acetyl-L-homoserine + Hydrogen sulfide <=> L-Homocysteine + Acetate (R01287, EC 2.5.1.49). Catalysed by O-acetylhomoserine (thiol)-lyase: Halru_0416, Halru_1266.
- Cob(I)alamin <=> Cobamide coenzyme. ATP + Cob(I)alamin <=> Triphosphate + Cobamide coenzyme (R01492, EC 2.5.1.17). Catalysed by cob(I)alamin adenosyltransferase: Halru_1652; cob(I)alamin adenosyltransferase: Halru_1519.
- Deoxycytidine <=> dCMP. dCMP + H2O <=> Deoxycytidine + Orthophosphate (R01664, EC 3.1.3.5, 3.1.3.-). Catalysed by 5'/3'-nucleotidase: Halru_0850; pyrimidine 5'-nucleotidase: Halru_3158; 5'-nucleotidase / UDP-sugar diphosphatase: Halru_0516.
- Pyridoxal <=> Pyridoxine. Pyridoxine + NADP+ <=> Pyridoxal + NADPH + H+ (R01708, EC 1.1.1.65). Catalysed by pyridoxine 4-dehydrogenase: Halru_0297.
- (R)-S-Lactoylglutathione <=> (R)-Lactate. (R)-S-Lactoylglutathione + H2O <=> Glutathione + (R)-Lactate (R01736, EC 3.1.2.6). Catalysed by hydroxyacylglutathione hydrolase: Halru_1725.
- 2-Keto-D-gluconic acid <=> D-Gluconic acid. D-Gluconic acid + FAD <=> 2-Keto-D-gluconic acid + FADH2 (R01741, EC 1.1.99.3). Catalysed by gluconate 2-dehydrogenase alpha chain: Halru_0456; gluconate 2-dehydrogenase gamma chain: Halru_0455.
- O-Acetyl-L-homoserine <=> L-Homoserine. Acetyl-CoA + L-Homoserine <=> CoA + O-Acetyl-L-homoserine (R01776, EC 2.3.1.31). Catalysed by homoserine O-acetyltransferase/O-succinyltransferase: Halru_0413.
- O-Acetyl-L-homoserine <=> L-Homocysteine. O-Acetyl-L-homoserine + Thiosulfate + Thioredoxin + H+ <=> L-Homocysteine + Sulfite + Thioredoxin disulfide + Acetate (R02026). Catalysed by O-acetylhomoserine (thiol)-lyase: Halru_0416, Halru_1266.
- Imidazole-4-acetaldehyde <=> Imidazole-4-acetate. Imidazole-4-acetaldehyde + NAD+ + H2O <=> Imidazole-4-acetate + NADH + H+ (R04065, EC 1.2.1.3). Catalysed by aldehyde dehydrogenase (NAD+): Halru_1057, Halru_1263, Halru_3145.
- Nicotinamide-beta-riboside <=> Nicotinamide D-ribonucleotide. Nicotinamide D-ribonucleotide + H2O <=> Nicotinamide-beta-riboside + Orthophosphate (R02323, EC 3.1.3.5). Catalysed by 5'/3'-nucleotidase: Halru_0850; 5'-nucleotidase / UDP-sugar diphosphatase: Halru_0516.
- Nicotinamide D-ribonucleotide <=> NAD+. ATP + Nicotinamide D-ribonucleotide <=> Diphosphate + NAD+ (R00137, EC 2.7.7.1). Catalysed by nicotinamide-nucleotide adenylyltransferase: Halru_2294.
- Nicotinamide D-ribonucleotide <=> Nicotinate D-ribonucleotide. Nicotinamide D-ribonucleotide + H2O <=> Nicotinate D-ribonucleotide + Ammonia (R02322, EC 3.5.1.42). Catalysed by nicotinamide-nucleotide amidase: Halru_2273.
- Deoxycytidine <=> Deoxyuridine. Deoxycytidine + H2O <=> Deoxyuridine + Ammonia (R02485, EC 3.5.4.5). Catalysed by cytidine deaminase: Halru_2163, Halru_2655.
- Deoxyuridine <=> dUMP. dUMP + H2O <=> Deoxyuridine + Orthophosphate (R02102, EC 3.1.3.5, 3.1.3.-). Catalysed by 5'/3'-nucleotidase: Halru_0850; pyrimidine 5'-nucleotidase: Halru_3158; 5'-nucleotidase / UDP-sugar diphosphatase: Halru_0516.
- Deoxyuridine <=> Uracil. Deoxyuridine + Orthophosphate <=> Uracil + 2-Deoxy-D-ribose 1-phosphate (R02484, EC 2.4.2.3). Catalysed by uridine phosphorylase: Halru_2165.
- (R)-S-Lactoylglutathione <=> Methylglyoxal. (R)-S-Lactoylglutathione <=> Glutathione + Methylglyoxal (R02530, EC 4.4.1.5). Catalysed by lactoylglutathione lyase: Halru_2142.
- beta-D-Fructose 6-phosphate <=> alpha-D-Glucose 6-phosphate. alpha-D-Glucose 6-phosphate <=> beta-D-Fructose 6-phosphate (R02740, EC 5.3.1.9). Catalysed by glucose-6-phosphate isomerase: Halru_0093.
- 2-Deoxy-D-ribose 1-phosphate <=> 2-Deoxy-D-ribose 5-phosphate (R02749, EC 5.4.2.7). Catalysed by phosphopentomutase: Halru_2160.
- 2-Deoxy-D-ribose 5-phosphate <=> D-Glyceraldehyde 3-phosphate. 2-Deoxy-D-ribose 5-phosphate <=> D-Glyceraldehyde 3-phosphate + Acetaldehyde (R01066, EC 4.1.2.4). Catalysed by deoxyribose-phosphate aldolase: Halru_0815, Halru_2970.
- 3-Oxoacyl-[acyl-carrier protein] <=> (3R)-3-Hydroxyacyl-[acyl-carrier protein]. (3R)-3-Hydroxyacyl-[acyl-carrier protein] + NADP+ <=> 3-Oxoacyl-[acyl-carrier protein] + NADPH + H+ (R02767, EC 1.1.1.100). Catalysed by 3-oxoacyl-[acyl-carrier protein] reductase: Halru_0432, Halru_2426.
- XTP <=> Xanthosine 5'-phosphate. XTP + H2O <=> Xanthosine 5'-phosphate + Diphosphate (R02720, EC 3.6.1.66). Catalysed by XTP/dITP diphosphohydrolase: Halru_2454.
- 4-Trimethylammoniobutanal <=> 4-Trimethylammoniobutanoate. 4-Trimethylammoniobutanal + NAD+ + H2O <=> 4-Trimethylammoniobutanoate + NADH + H+ (R03283, EC 1.2.1.3). Catalysed by aldehyde dehydrogenase (NAD+): Halru_1057, Halru_1263, Halru_3145.
- 3'-AMP <=> Adenosine. 3'-AMP + H2O <=> Adenosine + Orthophosphate (R01562, EC 3.1.3.6). Catalysed by 5'/3'-nucleotidase: Halru_0850.
- 3'-UMP <=> Uridine. 3'-UMP + H2O <=> Uridine + Orthophosphate (R01877, EC 3.1.3.6). Catalysed by 5'/3'-nucleotidase: Halru_0850.
- Carbamate <=> Carbamoyl phosphate. ATP + Carbamate <=> ADP + Carbamoyl phosphate (R01395, EC 6.3.5.5). Catalysed by carbamoyl-phosphate synthase large subunit: Halru_2319; carbamoyl-phosphate synthase small subunit: Halru_0656.
- L-Selenocysteine <=> L-Alanine + Hydrogen selenide. L-Selenocysteine + Reduced acceptor <=> Hydrogen selenide + L-Alanine + Acceptor (R03599, EC 4.4.1.16). Catalysed by cysteine desulfurase / selenocysteine lyase: Halru_2753.
- Glutaminyl-tRNA <=> L-Glutamyl-tRNA(Gln). Glutaminyl-tRNA + L-Glutamate + Orthophosphate + ADP <=> L-Glutamyl-tRNA(Gln) + L-Glutamine + ATP + H2O (R03905, EC 6.3.5.7). Catalysed by aspartyl-tRNA(Asn)/glutamyl-tRNA(Gln) amidotransferase subunit A: Halru_1132; aspartyl-tRNA(Asn)/glutamyl-tRNA(Gln) amidotransferase subunit B: Halru_1107; aspartyl-tRNA(Asn)/glutamyl-tRNA(Gln) amidotransferase subunit C: Halru_1133; glutamyl-tRNA(Gln) amidotransferase subunit E: Halru_1369; glutamyl-tRNA(Gln) amidotransferase subunit D: Halru_0724.
- 3'-CMP <=> Cytidine. 3'-CMP + H2O <=> Cytidine + Orthophosphate (R02370, EC 3.1.3.6). Catalysed by 5'/3'-nucleotidase: Halru_0850.
- 2-Methylbut-2-enoyl-CoA <=> (S)-2-Methylbutanoyl-CoA. (S)-2-Methylbutanoyl-CoA + Acceptor <=> 2-Methylbut-2-enoyl-CoA + Reduced acceptor (R03172, EC 1.3.8.7). Catalysed by acyl-CoA dehydrogenase: Halru_1330.
- 5-Hydroxyindoleacetaldehyde <=> 5-Hydroxyindoleacetate. 5-Hydroxyindoleacetaldehyde + NAD+ + H2O <=> 5-Hydroxyindoleacetate + H+ + NADH (R04903, EC 1.2.1.3). Catalysed by aldehyde dehydrogenase (NAD+): Halru_1057, Halru_1263, Halru_3145.
- Se-Methyl-L-selenocysteine <=> Methaneselenol. Se-Methyl-L-selenocysteine + H2O <=> Pyruvate + Ammonia + Methaneselenol (R09366, EC 4.4.1.1). Catalysed by cystathionine gamma-lyase: Halru_0203, Halru_1384.
- Selenohomocysteine <=> L-Selenomethionine. Selenohomocysteine + 5-Methyltetrahydropteroyltri-L-glutamate <=> L-Selenomethionine + Tetrahydropteroyltri-L-glutamate (R09365, EC 2.1.1.14). Catalysed by 5-methyltetrahydropteroyltriglutamate--homocysteine methyltransferase: Halru_1376, Halru_1377.
- L-Selenomethionine <=> Methaneselenol. L-Selenomethionine + H2O <=> Methaneselenol + Ammonia + 2-Oxobutanoate (R04770, EC 4.4.1.1). Catalysed by cystathionine gamma-lyase: Halru_0203, Halru_1384.
- L-Selenomethionine <=> Selenomethionyl-tRNA(Met). ATP + L-Selenomethionine + tRNA(Met) <=> AMP + Diphosphate + Selenomethionyl-tRNA(Met) (R04773, EC 6.1.1.10). Catalysed by methionyl-tRNA synthetase: Halru_1119.
- Guanosine 3'-phosphate <=> Guanosine. Guanosine 3'-phosphate + H2O <=> Guanosine + Orthophosphate (R02148, EC 3.1.3.6). Catalysed by 5'/3'-nucleotidase: Halru_0850.
- trans-3-Chloroacrylic acid <=> trans-3-Chloroallyl aldehyde. trans-3-Chloroallyl aldehyde + H2O <=> trans-3-Chloroacrylic acid + 2 H+ (R05237, EC 1.2.1.3). Catalysed by aldehyde dehydrogenase (NAD+): Halru_1057, Halru_1263, Halru_3145.
- trans-3-Chloroallyl aldehyde <=> trans-3-Chloro-2-propene-1-ol. trans-3-Chloro-2-propene-1-ol + NAD+ <=> trans-3-Chloroallyl aldehyde + NADH + H+ (R05233, EC 1.1.1.1). Catalysed by alcohol dehydrogenase: Halru_2208.
- cis-3-Chloroacrylic acid <=> cis-3-Chloroallyl aldehyde. cis-3-Chloroallyl aldehyde + H2O <=> cis-3-Chloroacrylic acid + 2 H+ (R05238, EC 1.2.1.3). Catalysed by aldehyde dehydrogenase (NAD+): Halru_1057, Halru_1263, Halru_3145.
- cis-3-Chloroallyl aldehyde <=> cis-3-Chloro-2-propene-1-ol. cis-3-Chloro-2-propene-1-ol + NAD+ <=> cis-3-Chloroallyl aldehyde + NADH + H+ (R05234, EC 1.1.1.1). Catalysed by alcohol dehydrogenase: Halru_2208.
- Chloroacetic acid <=> Chloroacetaldehyde. Chloroacetaldehyde + NAD+ + H2O <=> Chloroacetic acid + NADH + H+ (R05286, EC 1.2.1.3). Catalysed by aldehyde dehydrogenase (NAD+): Halru_1057, Halru_1263, Halru_3145.
- 4-Chlorocatechol <=> 5-Chloro-2-hydroxymuconic semialdehyde. 4-Chlorocatechol + Oxygen <=> 5-Chloro-2-hydroxymuconic semialdehyde (R05406, EC 1.13.11.2). Catalysed by catechol 2,3-dioxygenase: Halru_0552.
- L-Allothreonine <=> Glycine. L-Allothreonine <=> Glycine + Acetaldehyde (R06171, EC 4.1.2.48). Catalysed by threonine aldolase: Halru_0388.
- (R)-Lipoate <=> Lipoyl-AMP. ATP + (R)-Lipoate <=> Diphosphate + Lipoyl-AMP (R07770, EC 6.3.1.20). Catalysed by lipoate---protein ligase: Halru_2376.
- Linamarin <=> Acetone cyanohydrin. Linamarin + H2O <=> Acetone cyanohydrin + beta-D-Glucose (R10040, EC 3.2.1.21). Catalysed by beta-glucosidase: Halru_2625.
- (S)-2-Aminobutanoate <=> 2-Oxobutanoate. (S)-2-Aminobutanoate + 2-Oxoglutarate <=> 2-Oxobutanoate + L-Glutamate (R10991, EC 2.6.1.42). Catalysed by branched-chain amino acid aminotransferase: Halru_2252, Halru_2466.
- (R)-Lipoate <=> Enzyme N6-(lipoyl)lysine. ATP + (R)-Lipoate + [Lipoyl-carrier protein]-L-lysine <=> Protein N6-(lipoyl)lysine + AMP + Diphosphate (R11143, EC 6.3.1.20). Catalysed by lipoate---protein ligase: Halru_2376.
- (R)-Lipoate <=> Lipoylprotein. ATP + (R)-Lipoate + Glycine cleavage system H <=> Lipoylprotein + AMP + Diphosphate (R12433, EC 6.3.1.20). Catalysed by lipoate---protein ligase: Halru_2376.
- Dihydrolipoate <=> Dihydrolipoyl-AMP. ATP + Dihydrolipoate <=> Dihydrolipoyl-AMP + Diphosphate (R12434). Catalysed by lipoate---protein ligase: Halru_2376.
- Daidzin <=> Daidzein. Daidzin + H2O <=> Daidzein + beta-D-Glucose (R13051, EC 3.2.1.21). Catalysed by beta-glucosidase: Halru_2625.

Other genes on the map
- Halru_2583: ATP synthase, H subunit [K02107]
- Halru_2577: ATP synthase, A subunit [K02117; EC 7.1.2.2, 7.2.2.1]
- Halru_2576: ATP synthase, B subunit [K02118]
- Halru_2579: ATP synthase A1, C subunit [K02119]
- Halru_2573: H(+)-transporting ATP synthase, vacuolar type, subunit D [K02120]
- Halru_2580: archaeal/vacuolar-type H+-ATPase subunit E [K02121]
- Halru_2578: archaeal/vacuolar-type H+-ATPase subunit F [K02122]
- Halru_2582: archaeal/vacuolar-type H+-ATPase subunit I [K02123]
- Halru_2581: ATP synthase subunit C [K02124]
- Halru_1316: heme/copper-type cytochrome/quinol oxidase, subunit 1 [K02274; EC 7.1.1.9]
- Halru_2892: heme/copper-type cytochrome/quinol oxidase, subunit 1 [K02274; EC 7.1.1.9]
- Halru_2998: heme/copper-type cytochrome/quinol oxidase, subunit 1 [K02274; EC 7.1.1.9]
- Halru_1317: heme/copper-type cytochrome/quinol oxidase, subunit 2 [K02275; EC 7.1.1.9]
- Halru_1934: heme/copper-type cytochrome/quinol oxidase, subunit 2 [K02275; EC 7.1.1.9]
- Halru_2891: heme/copper-type cytochrome/quinol oxidase, subunit 2 [K02275; EC 7.1.1.9]
- Halru_2999: heme/copper-type cytochrome/quinol oxidase, subunit 2 [K02275; EC 7.1.1.9]
- Halru_1936: hypothetical protein [K02277; EC 7.1.1.9]
- Halru_0772: NADH dehydrogenase, FAD-containing subunit [K03885; EC 1.6.5.9]
- Halru_1450: NADH dehydrogenase, FAD-containing subunit [K03885; EC 1.6.5.9]
- Halru_1935: heme/copper-type cytochrome/quinol oxidase, subunit 1 [K15408; EC 7.1.1.9]
- Halru_1099: DoxX protein [K16937; EC 1.8.5.2]
- Halru_1633: putative membrane protein [K16937; EC 1.8.5.2]

Modules complete in this genome
- Valine/isoleucine biosynthesis, pyruvate => valine / 2-oxobutanoate => isoleucine (M00019)
- Tryptophan biosynthesis, chorismate => tryptophan (M00023)
- C10-C20 isoprenoid biosynthesis, bacteria (M00364)
- C10-C20 isoprenoid biosynthesis, archaea (M00365)
- De novo purine biosynthesis, PRPP + glutamine => IMP (M00048)
- Adenine ribonucleotide biosynthesis, IMP => ADP,ATP (M00049)
- Pyrimidine ribonucleotide biosynthesis, UMP => UDP/UTP,CDP/CTP (M00052)
- Deoxyribonucleotide biosynthesis, ADP/GDP/CDP/UDP => dATP/dGTP/dCTP/dUTP (M00053)
- beta-Oxidation, acyl-CoA synthesis (M00086)
- Histidine degradation, histidine => N-formiminoglutamate => glutamate (M00045)
- Succinate dehydrogenase, prokaryotes (M00149)
- Citrate cycle, first carbon oxidation, oxaloacetate => 2-oxoglutarate (M00010)
- Citrate cycle, second carbon oxidation, 2-oxoglutarate => oxaloacetate (M00011)
- Glycolysis, core module involving three-carbon compounds (M00002)
- Gluconeogenesis, oxaloacetate => fructose-6P (M00003)
- PRPP biosynthesis, ribose-5P => PRPP (M00005)
- Glycolysis (Embden-Meyerhof pathway), glucose => pyruvate (M00001)
- Citrate cycle (TCA cycle, Krebs cycle) (M00009)
- Threonine biosynthesis, aspartate => homoserine => threonine (M00018)
- F420 biosynthesis, archaea (M00378)
- Propanoyl-CoA metabolism, propanoyl-CoA => succinyl-CoA (M00741)
- Ornithine biosynthesis, mediated by LysW, glutamate => ornithine (M00763)
- Cytochrome c oxidase, prokaryotes (M00155)
- Glycine cleavage system (M00621)
- Isoleucine biosynthesis, threonine => 2-oxobutanoate => isoleucine (M00570)
- V/A-type ATPase, prokaryotes (M00159)
- Pyruvate oxidation, pyruvate => acetyl-CoA (M00307)
- Semi-phosphorylative Entner-Doudoroff pathway, gluconate => glycerate-3P (M00308)
- C5 isoprenoid biosynthesis, mevalonate pathway, archaea (M00849)
- Arginine biosynthesis, ornithine => arginine (M00844)
- Molybdenum cofactor biosynthesis, GTP => molybdenum cofactor (M00880)
- Pyrimidine deoxyribonucleotide biosynthesis, UDP => dTTP (M00938)
- Coenzyme A biosynthesis, archaea, 2-oxoisovalerate => 4-phosphopantoate => CoA (M00914)
- UDP-GlcNAc biosynthesis, prokaryotes, Fru-6P => UDP-GlcNAc (M00909)
- Pyridoxal phosphate biosynthesis, R5P + glyceraldehyde-3P + glutamine => pyridoxal-P (M00916)
- Thiamine biosynthesis, archaea, AIR (+ NAD+) => TMP/TPP (M00896)
- Thiamine salvage pathway, HMP/HET => TMP (M00899)
- Bacterioruberin biosynthesis, archaea, lycopene => bacterioruberin (M01041)
- Ornithine-ammonia cycle (M00978)

Related pathways
- Glycolysis / Gluconeogenesis; Citrate cycle (TCA cycle); Pentose phosphate pathway; Fructose and mannose metabolism; Galactose metabolism; Ascorbate and aldarate metabolism; Fatty acid biosynthesis; Fatty acid degradation; Steroid biosynthesis; Ubiquinone and other terpenoid-quinone biosynthesis; Oxidative phosphorylation; Arginine biosynthesis; Purine metabolism; Pyrimidine metabolism; Alanine, aspartate and glutamate metabolism; Glycine, serine and threonine metabolism; Monobactam biosynthesis; Cysteine and methionine metabolism; Valine, leucine and isoleucine degradation; Valine, leucine and isoleucine biosynthesis; Lysine biosynthesis; Lysine degradation; Arginine and proline metabolism; Histidine metabolism; Tyrosine metabolism; Phenylalanine metabolism; Benzoate degradation; Tryptophan metabolism; Phenylalanine, tyrosine and tryptophan biosynthesis; Novobiocin biosynthesis; beta-Alanine metabolism; Taurine and hypotaurine metabolism; Selenocompound metabolism; Cyanoamino acid metabolism; D-Amino acid metabolism; Glutathione metabolism; Starch and sucrose metabolism; Amino sugar and nucleotide sugar metabolism; Streptomycin biosynthesis; Glycerolipid metabolism; Inositol phosphate metabolism; Glycerophospholipid metabolism; alpha-Linolenic acid metabolism; Pyruvate metabolism; Xylene degradation; Chloroalkane and chloroalkene degradation; Naphthalene degradation; Aminobenzoate degradation; Glyoxylate and dicarboxylate metabolism; Propanoate metabolism; Styrene degradation; Butanoate metabolism; C5-Branched dibasic acid metabolism; One carbon pool by folate; Methane metabolism; Carbon fixation by Calvin cycle; Other carbon fixation pathways; Thiamine metabolism; Riboflavin metabolism; Vitamin B6 metabolism; Nicotinate and nicotinamide metabolism; Pantothenate and CoA biosynthesis; Biotin metabolism; Lipoic acid metabolism; Folate biosynthesis; Porphyrin metabolism; Terpenoid backbone biosynthesis; Carotenoid biosynthesis; Pinene, camphor and geraniol degradation; Sesquiterpenoid and triterpenoid biosynthesis; Nitrogen metabolism; Sulfur metabolism; Degradation of flavonoids; Biosynthesis of various plant secondary metabolites
